# Biosynthesis of cofactors - Mycolicibacterium doricum (part 2 of 2)
KEGG pathway mdr01240
Organism: Mycolicibacterium doricum (Prokaryotes > Bacteria > Actinomycetota > Mycolicibacterium)
Derived from the reference map by orthology, which does not show that the pathway is active here.

[Riboflavin biosynthesis, plants and bacteria, GTP => riboflavin/FMN/FAD (module M00125, partly present)]
Step 2: 2,5-Diamino-6-(5-phospho-D-ribosylamino)pyrimidin-4(3H)-one => 5-Amino-6-(5'-phosphoribosylamino)uracil. 2,5-Diamino-6-(5-phospho-D-ribosylamino)pyrimidin-4(3H)-one + H2O <=> 5-Amino-6-(5'-phosphoribosylamino)uracil + Ammonia (R03459, EC 3.5.4.26). Catalysed by diaminohydroxyphosphoribosylaminopyrimidine deaminase / 5-amino-6-(5-phosphoribosylamino)uracil reductase: ribD (MDOR_16680).
Step 3: 5-Amino-6-(5'-phosphoribosylamino)uracil => 5-Amino-6-(5'-phospho-D-ribitylamino)uracil. 5-Amino-6-(5'-phospho-D-ribitylamino)uracil + NADP+ <=> 5-Amino-6-(5'-phosphoribosylamino)uracil + NADPH + H+ (R03458, EC 1.1.1.193). Catalysed by diaminohydroxyphosphoribosylaminopyrimidine deaminase / 5-amino-6-(5-phosphoribosylamino)uracil reductase: ribD.
Step 4: 5-Amino-6-(5'-phospho-D-ribitylamino)uracil => 5-Amino-6-(1-D-ribitylamino)uracil. Reaction R07280. No gene is listed for this step.
Step 5: New starting compound: D-Ribulose 5-phosphate => L-3,4-Dihydroxybutan-2-one 4-phosphate. D-Ribulose 5-phosphate <=> L-3,4-Dihydroxybutan-2-one 4-phosphate + Formate (R07281, EC 4.1.99.12). Catalysed by 3,4-dihydroxy 2-butanone 4-phosphate synthase / GTP cyclohydrolase II: ribAB, ribBA.
Step 6: 5-Amino-6-(1-D-ribitylamino)uracil + L-3,4-Dihydroxybutan-2-one 4-phosphate => 6,7-Dimethyl-8-(D-ribityl)lumazine. 5-Amino-6-(1-D-ribitylamino)uracil + L-3,4-Dihydroxybutan-2-one 4-phosphate <=> 6,7-Dimethyl-8-(D-ribityl)lumazine + 2 H2O + Orthophosphate (R04457, EC 2.5.1.78). Catalysed by 6,7-dimethyl-8-ribityllumazine synthase: ribH (MDOR_16730).
Step 7: 6,7-Dimethyl-8-(D-ribityl)lumazine => Riboflavin. 2 6,7-Dimethyl-8-(D-ribityl)lumazine <=> Riboflavin + 5-Amino-6-(1-D-ribitylamino)uracil (R00066, EC 2.5.1.9). Catalysed by riboflavin synthase: ribE (MDOR_16710).
Step 8: Riboflavin => FMN. ATP + Riboflavin <=> ADP + FMN (R00549, EC 2.7.1.26). Catalysed by riboflavin kinase / FMN adenylyltransferase: ribF (MDOR_14560).
Step 9: FMN => FAD. ATP + FMN <=> Diphosphate + FAD (R00161, EC 2.7.7.2). Catalysed by riboflavin kinase / FMN adenylyltransferase: ribF.

[Menaquinone biosynthesis, chorismate (+ polyprenyl-PP) => menaquinol (module M00116, partly present)]
Step 1: Chorismate <=> Isochorismate. Reaction R01717. No gene is listed for this step.
Step 2: Isochorismate => 2-Succinyl-5-enolpyruvyl-6-hydroxy-3-cyclohexene-1-carboxylate. Isochorismate + 2-Oxoglutarate <=> 2-Succinyl-5-enolpyruvyl-6-hydroxy-3-cyclohexene-1-carboxylate + CO2 (R08165, EC 2.2.1.9). Catalysed by 2-succinyl-5-enolpyruvyl-6-hydroxy-3-cyclohexene-1-carboxylate synthase: menD (MDOR_04030).
Step 3: 2-Succinyl-5-enolpyruvyl-6-hydroxy-3-cyclohexene-1-carboxylate => (1R,6R)-6-Hydroxy-2-succinylcyclohexa-2,4-diene-1-carboxylate. Reaction R08166. No gene is listed for this step.
Step 4: (1R,6R)-6-Hydroxy-2-succinylcyclohexa-2,4-diene-1-carboxylate => 2-Succinylbenzoate. 2-Succinylbenzoate + H2O <=> (1R,6R)-6-Hydroxy-2-succinylcyclohexa-2,4-diene-1-carboxylate (R04031, EC 4.2.1.113). Catalysed by o-succinylbenzoate synthase: menC (MDOR_04000).
Step 5: 2-Succinylbenzoate => 2-Succinylbenzoyl-CoA. ATP + 2-Succinylbenzoate + CoA <=> AMP + Diphosphate + 2-Succinylbenzoyl-CoA (R04030, EC 6.2.1.26). Catalysed by o-succinylbenzoate---CoA ligase: MDOR_03880.
Step 6: 2-Succinylbenzoyl-CoA => 1,4-Dihydroxy-2-naphthoyl-CoA. 2-Succinylbenzoyl-CoA <=> 1,4-Dihydroxy-2-naphthoyl-CoA + H2O (R07263, EC 4.1.3.36). Catalysed by naphthoate synthase: menB (MDOR_03980).
Step 7: 1,4-Dihydroxy-2-naphthoyl-CoA => 1,4-Dihydroxy-2-naphthoate. 1,4-Dihydroxy-2-naphthoyl-CoA + H2O <=> 1,4-Dihydroxy-2-naphthoate + CoA (R07262, EC 3.1.2.28). Catalysed by 1,4-dihydroxy-2-naphthoyl-CoA hydrolase: MDOR_20680.
Step 8: 1,4-Dihydroxy-2-naphthoate + all-trans-Polyprenyl diphosphate => Demethylmenaquinol. all-trans-Polyprenyl diphosphate + 1,4-Dihydroxy-2-naphthoate <=> Demethylmenaquinol + Diphosphate + CO2 (R10757, EC 2.5.1.74). Catalysed by 1,4-dihydroxy-2-naphthoate polyprenyltransferase: menA (MDOR_03750).
Step 9: Demethylmenaquinol => Menaquinol. Demethylmenaquinol + S-Adenosyl-L-methionine <=> Menaquinol + S-Adenosyl-L-homocysteine (R09736, EC 2.1.1.163). Catalysed by demethylmenaquinone methyltransferase / 2-methoxy-6-polyprenyl-1,4-benzoquinol methylase: menG (MDOR_04080).

[De novo pyrimidine biosynthesis, glutamine (+ PRPP) => UMP (module M00051, partly present)]
Step 1: L-Glutamine => Carbamoyl phosphate. 2 ATP + L-Glutamine + HCO3- + H2O <=> 2 ADP + Orthophosphate + L-Glutamate + Carbamoyl phosphate (R00575, EC 6.3.5.5). Catalysed by carbamoyl-phosphate synthase large subunit: carB (MDOR_16530); carbamoyl-phosphate synthase small subunit: carA (MDOR_16520).
Step 2: Carbamoyl phosphate => N-Carbamoyl-L-aspartate. Carbamoyl phosphate + L-Aspartate <=> Orthophosphate + N-Carbamoyl-L-aspartate (R01397, EC 2.1.3.2). Catalysed by aspartate carbamoyltransferase catalytic subunit: pyrB (MDOR_16490).
Step 3: N-Carbamoyl-L-aspartate => (S)-Dihydroorotate. (S)-Dihydroorotate + H2O <=> N-Carbamoyl-L-aspartate (R01993, EC 3.5.2.3). Catalysed by dihydroorotase: pyrC (MDOR_16500).
Step 4: (S)-Dihydroorotate => Orotate. (S)-Dihydroorotate + Quinone <=> Orotate + Hydroquinone (R01868, EC 1.3.5.2). Catalysed by dihydroorotate dehydrogenase: pyrD (MDOR_23420).
Step 5: Orotate + 5-Phospho-alpha-D-ribose 1-diphosphate => Orotidine 5'-phosphate. Orotidine 5'-phosphate + Diphosphate <=> Orotate + 5-Phospho-alpha-D-ribose 1-diphosphate (R01870, EC 2.4.2.10). Catalysed by orotate phosphoribosyltransferase: pyrE (MDOR_36350).
Step 6: Orotidine 5'-phosphate => UMP. Orotidine 5'-phosphate <=> UMP + CO2 (R00965, EC 4.1.1.23). Catalysed by orotidine-5'-phosphate decarboxylase: pyrF (MDOR_16540).

[Thiamine biosynthesis, prokaryotes, AIR (+ DXP/glycine) => TMP/TPP (module M00895, partly present)]
Step 1: Sulfur-carrier protein => Adenylyl-[sulfur-carrier protein]. Reaction R07459. No gene is listed for this step.
Step 2: Adenylyl-[sulfur-carrier protein] => Thiocarboxy-[sulfur-carrier protein]. Reaction R07461. No gene is listed for this step.
Step 3: New starting compound: Glycine => Iminoglycine. Glycine + Oxygen <=> Iminoglycine + Hydrogen peroxide (R07463, EC 1.4.3.19). Catalysed by glycine oxidase: thiO (MDOR_02400).
Step 4: 1-Deoxy-D-xylulose 5-phosphate + Iminoglycine + Thiocarboxy-[sulfur-carrier protein] => 2-[(2R,5Z)-2-Carboxy-4-methylthiazol-5(2H)-ylidene]ethyl phosphate. 1-Deoxy-D-xylulose 5-phosphate + Iminoglycine + Thiocarboxy-[sulfur-carrier protein] <=> 2-[(2R,5Z)-2-Carboxy-4-methylthiazol-5(2H)-ylidene]ethyl phosphate + Sulfur-carrier protein + 2 H2O (R10247, EC 2.8.1.10). Catalysed by thiazole synthase: thiG (MDOR_02420).
Step 5: 2-[(2R,5Z)-2-Carboxy-4-methylthiazol-5(2H)-ylidene]ethyl phosphate => 2-(2-Carboxy-4-methylthiazol-5-yl)ethyl phosphate. Reaction R09977. No gene is listed for this step.
Step 6: New starting compound: Aminoimidazole ribotide => 4-Amino-2-methyl-5-(phosphooxymethyl)pyrimidine. Aminoimidazole ribotide + S-Adenosyl-L-methionine <=> 4-Amino-2-methyl-5-(phosphooxymethyl)pyrimidine + 5'-Deoxyadenosine + L-Methionine + Formate + CO (R03472, EC 4.1.99.17). Catalysed by phosphomethylpyrimidine synthase: thiC (MDOR_02530).
Step 7: 4-Amino-2-methyl-5-(phosphooxymethyl)pyrimidine => 4-Amino-5-hydroxymethyl-2-methylpyrimidine diphosphate. ATP + 4-Amino-2-methyl-5-(phosphooxymethyl)pyrimidine <=> ADP + 4-Amino-5-hydroxymethyl-2-methylpyrimidine diphosphate (R04509, EC 2.7.4.7). Catalysed by hydroxymethylpyrimidine/phosphomethylpyrimidine kinase: thiD (MDOR_02520).
Step 8: 4-Amino-5-hydroxymethyl-2-methylpyrimidine diphosphate + 2-(2-Carboxy-4-methylthiazol-5-yl)ethyl phosphate => Thiamin monophosphate. 4-Amino-5-hydroxymethyl-2-methylpyrimidine diphosphate + 2-(2-Carboxy-4-methylthiazol-5-yl)ethyl phosphate <=> Thiamin monophosphate + Diphosphate + CO2 (R10712, EC 2.5.1.3). Catalysed by thiamine-phosphate pyrophosphorylase: thiE (MDOR_02390).
Step 9: Thiamin monophosphate => Thiamin diphosphate. ATP + Thiamin monophosphate <=> ADP + Thiamin diphosphate (R00617, EC 2.7.4.16). Catalysed by thiamine-monophosphate kinase: thiL (MDOR_13190).

[Molybdenum cofactor biosynthesis, GTP => molybdenum cofactor (module M00880, partly present)]
Step 1: GTP => (8S)-3',8-Cyclo-7,8-dihydroguanosine 5'-triphosphate. GTP + S-Adenosyl-L-methionine + Reduced acceptor <=> (8S)-3',8-Cyclo-7,8-dihydroguanosine 5'-triphosphate + 5'-Deoxyadenosine + L-Methionine + Acceptor (R09394, EC 4.1.99.22). Catalysed by GTP 3',8-cyclase: moaA (MDOR_31560).
Step 2: (8S)-3',8-Cyclo-7,8-dihydroguanosine 5'-triphosphate => Precursor Z. (8S)-3',8-Cyclo-7,8-dihydroguanosine 5'-triphosphate + H2O <=> Precursor Z + Diphosphate (R11372, EC 4.6.1.17). Catalysed by cyclic pyranopterin monophosphate synthase: moaC (MDOR_31610).
Step 3: Precursor Z => Molybdopterin. Precursor Z + 2 Thiocarboxy-[sulfur-carrier protein] <=> Molybdopterin + 2 Sulfur-carrier protein (R09395, EC 2.8.1.12). Catalysed by molybdopterin synthase catalytic subunit: moaE (MDOR_31590).
Step 4: Molybdopterin => Adenylated molybdopterin. Reaction R09726. No gene is listed for this step.
Step 5: Adenylated molybdopterin => Molybdoenzyme molybdenum cofactor. Adenylated molybdopterin + Molybdate <=> Molybdoenzyme molybdenum cofactor + AMP + H2O (R09735, EC 2.10.1.1). Catalysed by molybdopterin molybdotransferase: MDOR_02890, MDOR_30180.

[C1-unit interconversion, prokaryotes (module M00140, partly present)]
Step 1: Tetrahydrofolate => 5,10-Methylenetetrahydrofolate. 5,10-Methylenetetrahydrofolate + Glycine + H2O <=> Tetrahydrofolate + L-Serine (R00945, EC 2.1.2.1). Catalysed by glycine hydroxymethyltransferase: glyA (MDOR_29020).
Step 2: 5,10-Methylenetetrahydrofolate <=> 5,10-Methenyltetrahydrofolate. 5,10-Methylenetetrahydrofolate + NADP+ <=> 5,10-Methenyltetrahydrofolate + NADPH (R01220, EC 1.5.1.5). Catalysed by methylenetetrahydrofolate dehydrogenase (NADP+) / methenyltetrahydrofolate cyclohydrolase: folD (MDOR_07840).
Step 3: 5,10-Methenyltetrahydrofolate <=> 10-Formyltetrahydrofolate. 5,10-Methenyltetrahydrofolate + H2O <=> 10-Formyltetrahydrofolate + H+ (R01655, EC 3.5.4.9). Catalysed by methylenetetrahydrofolate dehydrogenase (NADP+) / methenyltetrahydrofolate cyclohydrolase: folD.
Step 4: 10-Formyltetrahydrofolate => Tetrahydrofolate. Reaction R00943. No gene is listed for this step.

[Further reactions]
- Cobalt-sirohydrochlorin => Cobalt-factor III. Cobalt-sirohydrochlorin + S-Adenosyl-L-methionine <=> Cobalt-factor III + S-Adenosyl-L-homocysteine (R05808, EC 2.1.1.151). Catalysed by precorrin-2 C20-methyltransferase / precorrin-3B C17-methyltransferase: MDOR_17470.
- Cobalt-precorrin 4 => Cobalt-precorrin 5A. Cobalt-precorrin 4 + S-Adenosyl-L-methionine <=> Cobalt-precorrin 5A + S-Adenosyl-L-homocysteine (R05810, EC 2.1.1.271). Catalysed by precorrin-4/cobalt-precorrin-4 C11-methyltransferase: cobM.
- Cobalt-precorrin 6 => Cobalt-dihydro-precorrin 6. Cobalt-precorrin 6 + NADH + H+ <=> Cobalt-dihydro-precorrin 6 + NAD+ (R05812, EC 1.3.1.106). Catalysed by precorrin-6A/cobalt-precorrin-6A reductase: cobK.
- Cobalt-dihydro-precorrin 6 => Cobalt-precorrin 7. Cobalt-dihydro-precorrin 6 + S-Adenosyl-L-methionine <=> Cobalt-precorrin 7 + S-Adenosyl-L-homocysteine + CO2 (R07774, EC 2.1.1.196). Catalysed by precorrin-6B C5,15-methyltransferase / cobalt-precorrin-6B C5,C15-methyltransferase: cobL.
- Cobalt-precorrin 7 => Cobalt-precorrin 8. Cobalt-precorrin 7 + S-Adenosyl-L-methionine <=> Cobalt-precorrin 8 + S-Adenosyl-L-homocysteine (R07775, EC 2.1.1.289). Catalysed by precorrin-6B C5,15-methyltransferase / cobalt-precorrin-6B C5,C15-methyltransferase: cobL.
- Cobalt-precorrin 8 <=> Cobyrinate (R05814, EC 5.4.99.60). Catalysed by precorrin-8X/cobalt-precorrin-8 methylmutase: cobH.
- Cobyrinate => Cob(II)yrinate a,c diamide. Cobyrinate + 2 L-Glutamine + 2 ATP + 2 H2O <=> Cob(II)yrinate a,c diamide + 2 L-Glutamate + 2 ADP + 2 Orthophosphate (R05815, EC 6.3.5.11). Catalysed by cobyrinic acid a,c-diamide synthase: cobB_1.
- 3-Ketoglutaryl-[acp] methyl ester => 3-Hydroxyglutaryl-[acp] methyl ester. 3-Ketoglutaryl-[acp] methyl ester + NADPH + H+ <=> 3-Hydroxyglutaryl-[acp] methyl ester + NADP+ (R10116, EC 1.1.1.100). Catalysed by 3-oxoacyl-[acyl-carrier protein] reductase: fabG_1 (MDOR_00870), fabG_2 (MDOR_12080), MDOR_39260.
- 3-Ketopimeloyl-[acp] methyl ester => 3-Hydroxypimeloyl-[acp] methyl ester. 3-Ketopimeloyl-[acp] methyl ester + NADPH + H+ <=> 3-Hydroxypimeloyl-[acp] methyl ester + NADP+ (R10120, EC 1.1.1.100). Catalysed by 3-oxoacyl-[acyl-carrier protein] reductase: fabG_1, fabG_2, MDOR_39260.
- 2-Methoxy-6-all-trans-polyprenyl-1,4-benzoquinol => 5-Methoxy-2-methyl-3-(all-trans-polyprenyl)benzene-1,4-diol. S-Adenosyl-L-methionine + 2-Methoxy-6-all-trans-polyprenyl-1,4-benzoquinol <=> S-Adenosyl-L-homocysteine + 5-Methoxy-2-methyl-3-(all-trans-polyprenyl)benzene-1,4-diol (R09737, EC 2.1.1.201). Catalysed by demethylmenaquinone methyltransferase / 2-methoxy-6-polyprenyl-1,4-benzoquinol methylase: menG.
- D-Fructose 6-phosphate => D-Mannose 6-phosphate. D-Mannose 6-phosphate <=> D-Fructose 6-phosphate (R00772, EC 5.3.1.8). Catalysed by mannose-6-phosphate isomerase: manA (MDOR_09130).
- D-Mannose 1-phosphate => GDP-mannose. GTP + D-Mannose 1-phosphate <=> Diphosphate + GDP-mannose (R00885, EC 2.7.7.13). Catalysed by mannose-1-phosphate guanylyltransferase: MDOR_09040.
- GDP-mannose <=> GDP-L-galactose (R00889, EC 5.1.3.18). Catalysed by GDP-D-mannose 3', 5'-epimerase: MDOR_35300.
- D-Glucose 1-phosphate => UDP-glucose. UTP + D-Glucose 1-phosphate <=> Diphosphate + UDP-glucose (R00289, EC 2.7.7.9). Catalysed by UTP--glucose-1-phosphate uridylyltransferase: galU (MDOR_30190).
- UDP-glucose => UDP-glucuronate. UDP-glucose + H2O + 2 NAD+ <=> UDP-glucuronate + 2 NADH + 2 H+ (R00286, EC 1.1.1.22). Catalysed by UDPglucose 6-dehydrogenase: MDOR_05230, MDOR_22890, MDOR_22900.
- 2-Oxo-3-hydroxy-4-phosphobutanoate <=> O-Phospho-4-hydroxy-L-threonine. O-Phospho-4-hydroxy-L-threonine + 2-Oxoglutarate <=> 2-Oxo-3-hydroxy-4-phosphobutanoate + L-Glutamate (R05085, EC 2.6.1.52). Catalysed by phosphoserine aminotransferase: serC (MDOR_31440).
- Pyridoxine phosphate => Pyridoxal phosphate. Pyridoxine phosphate + Oxygen <=> Hydrogen peroxide + Pyridoxal phosphate (R00278, EC 1.4.3.5). Catalysed by pyridoxamine 5'-phosphate oxidase: pdxH (MDOR_31380).
- (2S)-2-Phospholactate => (2S)-Lactyl-2-diphospho-5'-guanosine. (2S)-2-Phospholactate + GTP <=> (2S)-Lactyl-2-diphospho-5'-guanosine + Diphosphate (R09397, EC 2.7.7.68). Catalysed by 2-phospho-L-lactate/phosphoenolpyruvate guanylyltransferase: cofC (MDOR_13130).
- (2S)-Lactyl-2-diphospho-5'-guanosine + 7,8-Didemethyl-8-hydroxy-5-deazariboflavin => Coenzyme F420-0. 7,8-Didemethyl-8-hydroxy-5-deazariboflavin + (2S)-Lactyl-2-diphospho-5'-guanosine <=> Coenzyme F420-0 + GMP (R09398, EC 2.7.8.28). Catalysed by LPPG:FO 2-phospho-L-lactate transferase: cofD (MDOR_09070).
- 3-Aminopropanal => beta-Alanine. 3-Aminopropanal + NAD+ + H2O <=> beta-Alanine + NADH + H+ (R00904, EC 1.2.1.3). Catalysed by aldehyde dehydrogenase (NAD+): MDOR_31120, MDOR_39180.
- 8-Amino-7-(carboxyamino)nonanoate => Dethiobiotin. 8-Amino-7-(carboxyamino)nonanoate + ATP <=> Dethiobiotin + ADP + Orthophosphate (R12934, EC 6.3.3.3). Catalysed by dethiobiotin synthetase: bioD.
- L-Glutamate => gamma-L-Glutamyl-L-cysteine. ATP + L-Glutamate + L-Cysteine <=> ADP + Orthophosphate + gamma-L-Glutamyl-L-cysteine (R00894, EC 6.3.2.2). Catalysed by glutamate---cysteine ligase: egtA (MDOR_34110).
- D-Ribose 5-phosphate + D-Glyceraldehyde 3-phosphate + L-Glutamine => Pyridoxal phosphate. D-Ribose 5-phosphate + D-Glyceraldehyde 3-phosphate + L-Glutamine <=> Pyridoxal phosphate + L-Glutamate + 3 H2O + Orthophosphate (R10089, EC 4.3.3.6). Catalysed by pyridoxal 5'-phosphate synthase pdxS subunit: pdxS (MDOR_15880); pyridoxal 5'-phosphate synthase pdxT subunit: pdxT (MDOR_15900).
- Chorismate => 4-Amino-4-deoxychorismate. Chorismate + L-Glutamine <=> 4-Amino-4-deoxychorismate + L-Glutamate (R01716, EC 2.6.1.85). Catalysed by para-aminobenzoate synthetase component II: MDOR_38580; para-aminobenzoate synthetase component I: pabB (MDOR_30020).
- 4-Amino-4-deoxychorismate => 4-Aminobenzoate. 4-Amino-4-deoxychorismate <=> 4-Aminobenzoate + Pyruvate (R05553, EC 4.1.3.38). Catalysed by 4-amino-4-deoxychorismate lyase: MDOR_31940.
- Heme => Heme O. Heme + H2O + trans,trans-Farnesyl diphosphate <=> Heme O + Diphosphate (R07411, EC 2.5.1.141). Catalysed by heme o synthase: ctaB (MDOR_16940).
- GTP => 7,8-Dihydroneopterin 3'-triphosphate. GTP + H2O <=> 7,8-Dihydroneopterin 3'-triphosphate + Formate (R00424, EC 3.5.4.16). Catalysed by GTP cyclohydrolase IA: folE.
- 4-Methyl-5-(2-phosphooxyethyl)thiazole + 4-Amino-5-hydroxymethyl-2-methylpyrimidine diphosphate => Thiamin monophosphate. 4-Amino-5-hydroxymethyl-2-methylpyrimidine diphosphate + 4-Methyl-5-(2-phosphooxyethyl)thiazole <=> Diphosphate + Thiamin monophosphate (R03223, EC 2.5.1.3). Catalysed by thiamine-phosphate pyrophosphorylase: thiE.
- NAD+ => NADP+. ATP + NAD+ <=> ADP + NADP+ (R00104, EC 2.7.1.23). Catalysed by NAD+ kinase: ppnK (MDOR_21530).
- Dihydrofolate <=> Folate. Dihydrofolate + NAD+ <=> Folate + NADH + H+ (R02235, EC 1.5.1.3). Catalysed by dihydrofolate reductase: folA.
- Folate => Tetrahydrofolate. Tetrahydrofolate + 2 NAD+ <=> Folate + 2 NADH + 2 H+ (R00937, EC 1.5.1.3). Catalysed by dihydrofolate reductase: folA.
- Tetrahydrofolate <=> THF-L-glutamate. ATP + Tetrahydrofolate + L-Glutamate <=> ADP + Orthophosphate + THF-L-glutamate (R00942, EC 6.3.2.17). Catalysed by dihydrofolate synthase / folylpolyglutamate synthase: folC.
- Folate => Tetrahydrofolate. Tetrahydrofolate + 2 NADP+ <=> Folate + 2 NADPH + 2 H+ (R00940, EC 1.5.1.3). Catalysed by dihydrofolate reductase: folA.
- Dihydrofolate <=> Folate. Dihydrofolate + NADP+ <=> Folate + NADPH + H+ (R02236, EC 1.5.1.3). Catalysed by dihydrofolate reductase: folA.
- Thiamine => 5-(2-Hydroxyethyl)-4-methylthiazole + 4-Amino-5-hydroxymethyl-2-methylpyrimidine. Thiamine + H2O <=> 4-Amino-5-hydroxymethyl-2-methylpyrimidine + 5-(2-Hydroxyethyl)-4-methylthiazole + H+ (R02133, EC 3.5.99.2). Catalysed by thiaminase (transcriptional activator TenA): MDOR_01240.
- 4-Amino-5-hydroxymethyl-2-methylpyrimidine => 4-Amino-2-methyl-5-(phosphooxymethyl)pyrimidine. ATP + 4-Amino-5-hydroxymethyl-2-methylpyrimidine <=> ADP + 4-Amino-2-methyl-5-(phosphooxymethyl)pyrimidine (R03471, EC 2.7.1.49). Catalysed by hydroxymethylpyrimidine/phosphomethylpyrimidine kinase: thiD.
- Enzyme N6-(dihydrolipoyl)lysine <=> Enzyme N6-(lipoyl)lysine. Enzyme N6-(dihydrolipoyl)lysine + NAD+ <=> Enzyme N6-(lipoyl)lysine + NADH + H+ (R07618, EC 1.8.1.4). Catalysed by dihydrolipoyl dehydrogenase: lpdA (MDOR_03120).
- L-Methionine => S-Adenosyl-L-methionine. Orthophosphate + Diphosphate + S-Adenosyl-L-methionine <=> ATP + L-Methionine + H2O (R00177, EC 2.5.1.6). Catalysed by S-adenosylmethionine synthetase: metK (MDOR_16610).
- Nicotinamide => Nicotinate. Nicotinamide + H2O <=> Nicotinate + Ammonia (R01268, EC 3.5.1.19). Catalysed by nicotinamidase/pyrazinamidase: MDOR_36270.
- Nicotinate => Nicotinate D-ribonucleotide. Nicotinate D-ribonucleotide + Diphosphate + ADP + Orthophosphate <=> Nicotinate + 5-Phospho-alpha-D-ribose 1-diphosphate + ATP + H2O + H+ (R01724, EC 6.3.4.21). Catalysed by nicotinate phosphoribosyltransferase: pncB (MDOR_27130).
- Cob(I)alamin => Cobamide coenzyme. ATP + Cob(I)alamin <=> Triphosphate + Cobamide coenzyme (R01492, EC 2.5.1.17). Catalysed by cob(I)alamin adenosyltransferase: MDOR_27280; cob(I)alamin adenosyltransferase: cobO.
- L-Cysteine => [Enzyme]-S-sulfanylcysteine. [Enzyme]-cysteine + L-Cysteine <=> [Enzyme]-S-sulfanylcysteine + L-Alanine (R07460, EC 2.8.1.7). Catalysed by cysteine desulfurase: MDOR_12700.
- Reduced FMN => Dimethylbenzimidazole. Reduced FMN + Oxygen <=> Dimethylbenzimidazole + D-Erythrose 4-phosphate + H2O (R09083, EC 1.13.11.79). Catalysed by 5,6-dimethylbenzimidazole synthase: bluB (MDOR_32460).
- 7,8-Dihydrobiopterin => Tetrahydrobiopterin. Tetrahydrobiopterin + NADP+ <=> 7,8-Dihydrobiopterin + NADPH + H+ (R11765, EC 1.5.1.3). Catalysed by dihydrofolate reductase: folA.
- THF-polyglutamate <=> THF-polyglutamate. ATP + THF-polyglutamate(n) + L-Glutamate <=> ADP + Orthophosphate + THF-polyglutamate(n+1) (R04241, EC 6.3.2.17). Catalysed by dihydrofolate synthase / folylpolyglutamate synthase: folC.

[Modules complete in this genome]
- Tetrahydrofolate biosynthesis, GTP => THF (M00126)
- Adenine ribonucleotide biosynthesis, IMP => ADP,ATP (M00049)
- Pyrimidine ribonucleotide biosynthesis, UMP => UDP/UTP,CDP/CTP (M00052)
- NAD biosynthesis, aspartate => quinolinate => NAD (M00115)
- Pantothenate biosynthesis, valine/L-aspartate => pantothenate (M00119)
- Coenzyme A biosynthesis, pantothenate => CoA (M00120)
- Cobalamin biosynthesis, cobyrinate a,c-diamide => cobalamin (M00122)
- Biotin biosynthesis, pimeloyl-ACP/CoA => biotin (M00123)
- Siroheme biosynthesis, glutamyl-tRNA => siroheme (M00846)
- Lipoic acid biosynthesis, plants and bacteria, octanoyl-ACP => dihydrolipoyl-E2/H (M00881)
- Heme biosynthesis, bacteria, glutamyl-tRNA => coproporphyrin III => heme (M00926)
- Pyridoxal phosphate biosynthesis, R5P + glyceraldehyde-3P + glutamine => pyridoxal-P (M00916)
